Alanine, aspartate and glutamate metabolism in Nitrosomonas europaea ATCC 19718
Subsystem of Nitrosomonas europaea ATCC 19718 (ModelSEED/ProjectNotebooks), a genome-scale metabolic model of Nitrosomonas europaea ATCC 19718. It holds 13 reactions and 12 genes.
The model file names no subsystems; reactions are grouped by the subsystem or pathway that their identifiers have in BiGG, VMH, KEGG or MetaCyc, so a group may be only a fragment of its pathway.

reaction | equation | compartment | EC | gene rule | PMID
rxn00508: Succinate-semialdehyde:NAD+ oxidoreductase | 4-Oxobutanoate + H2O + NAD <-> Succinate + NADH + 2 H+ | cytosol | 1.2.1.16, 1.2.1.24 | peg_1914 | -
rxn00509: Succinate-semialdehyde:NADP+ oxidoreductase | 4-Oxobutanoate + NADP + H2O <-> Succinate + NADPH + 2 H+ | cytosol | 1.2.1.16, 1.2.1.79 | peg_1914 | -
rxn01434: L-Citrulline:L-aspartate ligase (AMP-forming) | Citrulline + L-Aspartate + ATP <-> PPi + L-Argininosuccinate + AMP | cytosol | 6.3.4.5 | peg_1377 | -
rxn00802: N-(L-Argininosuccinate) arginie-lyase | L-Argininosuccinate <-> Fumarate + L-Arginine | cytosol | 4.3.2.1 | peg_1775 | -
rxn00272: L-Alanine:glyoxylate aminotransferase | L-Alanine + Glyoxalate <-> Glycine + Pyruvate | cytosol | 2.6.1.44 | peg_34 | -
rxn00278: L-Alanine:NAD+ oxidoreductase (deaminating) | L-Alanine + H2O + NAD <-> NADH + Pyruvate + H+ + NH3 | cytosol | 1.4.1.1 | peg_22 | -
rxn00262: L-Aspartic acid:oxygen oxidoreductase (deaminating) | O2 + L-Aspartate + H2O -> H2O2 + Oxaloacetate + NH3 | cytosol | 1.4.3.16, 1.4.3.2 | peg_1813 | -
rxn00260: L-Aspartate:2-oxoglutarate aminotransferase | 2-Oxoglutarate + L-Aspartate <-> L-Glutamate + Oxaloacetate | cytosol | 2.6.1.1 | peg_759 | -
rxn00555: L-Glutamine:D-fructose-6-phosphate aminotransferase (hexose | L-Glutamine + D-fructose-6-phosphate <-> L-Glutamate + D-Glucosamine phosphate | cytosol | 2.6.1.16 | peg_202 | -
rxn00184: L-Glutamate:NADP+ oxidoreductase (deaminating) | NADP + L-Glutamate + H2O <-> 2-Oxoglutarate + NADPH + H+ + NH3 | cytosol | 1.4.1.3, 1.4.1.4 | peg_1554 | -
rxn00085: L-Glutamate:NADP+ oxidoreductase (transaminating) | NADP + 2 L-Glutamate <-> 2-Oxoglutarate + L-Glutamine + NADPH + H+ | cytosol | 1.4.1.13 | peg_831 | -
rxn00416: L-aspartate:L-glutamine amido-ligase (AMP-forming) | L-Aspartate + L-Glutamine + H2O + ATP -> PPi + L-Glutamate + AMP + L-Asparagine | cytosol | 6.3.5.4 | peg_1722 | -
rxn00187: L-Glutamate:ammonia ligase (ADP-forming) | L-Glutamate + ATP + NH3 -> ADP + Phosphate + L-Glutamine + H+ | cytosol | 6.3.1.2 | peg_488 | -